# Porphyrin metabolism - Staphylococcus aureus subsp. aureus T0131 (MRSA)
KEGG pathway sut00860
Organism: Staphylococcus aureus subsp. aureus T0131 (MRSA) (Prokaryotes > Bacteria > Bacilli > Staphylococcus)
Projected from a reference pathway through KEGG orthologs, so not all of it need apply to this organism.
Class: Metabolism > Metabolism of cofactors and vitamins

Porphyrins are a group of chemical compounds with the backbone ring structure consisting of four linked pyrrole units. Metal complexes of porphyrins, as well as those of corrinoids with the one-carbon shorter ring structure, play important biological roles. They include iron-containing heme, magnesium-containing chlorophyll, nickel-containing coenzyme F430 and cobalt-containing cobamide (such as vitamin B12 coenzyme) as shown in this map.

## Heme biosynthesis, bacteria, glutamyl-tRNA => coproporphyrin III => heme (module M00926, complete in this genome)
(1) L-Glutamyl-tRNA(Glu) => (S)-4-Amino-5-oxopentanoate. L-Glutamyl-tRNA(Glu) + NADPH + H+ <=> (S)-4-Amino-5-oxopentanoate + tRNA(Glu) + NADP+ (R04109, EC 1.2.1.70). Catalysed by glutamyl-tRNA reductase: SAT0131_01774.
(2) (S)-4-Amino-5-oxopentanoate => 5-Aminolevulinate. 5-Aminolevulinate <=> (S)-4-Amino-5-oxopentanoate (R02272, EC 5.4.3.8). Catalysed by glutamate-1-semialdehyde 2,1-aminomutase: SAT0131_01768, SAT0131_01986.
(3) 5-Aminolevulinate => Porphobilinogen. 2 5-Aminolevulinate <=> Porphobilinogen + 2 H2O (R00036, EC 4.2.1.24). Catalysed by porphobilinogen synthase: SAT0131_01769.
(4) Porphobilinogen => Hydroxymethylbilane. 4 Porphobilinogen + H2O <=> Hydroxymethylbilane + 4 Ammonia (R00084, EC 2.5.1.61). Catalysed by hydroxymethylbilane synthase: SAT0131_01771.
(5) Hydroxymethylbilane => Uroporphyrinogen III. Hydroxymethylbilane <=> Uroporphyrinogen III + H2O (R03165, EC 4.2.1.75). Catalysed by uroporphyrinogen-III synthase: SAT0131_01770.
(6) Uroporphyrinogen III => Coproporphyrinogen III. Uroporphyrinogen III <=> Coproporphyrinogen III + 4 CO2 (R03197, EC 4.1.1.37). Catalysed by uroporphyrinogen decarboxylase: SAT0131_01953.
(7) Coproporphyrinogen III => Coproporphyrin III. Coproporphyrinogen III + 3 Oxygen <=> Coproporphyrin III + 3 Hydrogen peroxide (R04178, EC 1.3.3.15). Catalysed by protoporphyrinogen/coproporphyrinogen III oxidase: SAT0131_01951.
(8) Coproporphyrin III => Fe-coproporphyrin III. Fe-coproporphyrin III + 2 H+ <=> Coproporphyrin III + Fe2+ (R11329, EC 4.99.1.9). Catalysed by protoporphyrin/coproporphyrin ferrochelatase: SAT0131_01952.
(9) Fe-coproporphyrin III => Heme. Fe-coproporphyrin III + 2 Hydrogen peroxide <=> Heme + 2 CO2 + 4 H2O (R11522, EC 1.3.98.5). Catalysed by hydrogen peroxide-dependent heme synthase: SAT0131_00649.

## Heme biosynthesis, plants and bacteria, glutamate => heme (module M00121, partly present)
(1) L-Glutamate => L-Glutamyl-tRNA(Glu). Reaction R05578. No gene is listed for this step.
(2) L-Glutamyl-tRNA(Glu) => (S)-4-Amino-5-oxopentanoate. Reaction R04109 (SAT0131_01774), as in step 1 of module M00926.
(3) (S)-4-Amino-5-oxopentanoate => 5-Aminolevulinate. Reaction R02272 (SAT0131_01768, SAT0131_01986), as in step 2 of module M00926.
(4) 5-Aminolevulinate => Porphobilinogen. Reaction R00036 (SAT0131_01769), as in step 3 of module M00926.
(5) Porphobilinogen => Hydroxymethylbilane. Reaction R00084 (SAT0131_01771), as in step 4 of module M00926.
(6) Hydroxymethylbilane => Uroporphyrinogen III. Reaction R03165 (SAT0131_01770), as in step 5 of module M00926.
(7) Uroporphyrinogen III => Coproporphyrinogen III. Reaction R03197 (SAT0131_01953), as in step 6 of module M00926.
(8) Coproporphyrinogen III => Protoporphyrinogen IX. Reaction R03220 or R06895. No gene is listed for this step.
(9) Protoporphyrinogen IX => Protoporphyrin. Protoporphyrinogen IX + 3 Oxygen <=> Protoporphyrin + 3 Hydrogen peroxide (R03222, EC 1.3.3.4). Catalysed by protoporphyrinogen/coproporphyrinogen III oxidase: SAT0131_01951.
(10) Protoporphyrin => Heme. Protoporphyrin + Fe2+ <=> Heme + 2 H+ (R00310, EC 4.98.1.1). Catalysed by protoporphyrin/coproporphyrin ferrochelatase: SAT0131_01952.

## Siroheme biosynthesis, glutamyl-tRNA => siroheme (module M00846, partly present)
(1) L-Glutamyl-tRNA(Glu) => (S)-4-Amino-5-oxopentanoate. Reaction R04109 (SAT0131_01774), as in step 1 of module M00926.
(2) (S)-4-Amino-5-oxopentanoate => 5-Aminolevulinate. Reaction R02272 (SAT0131_01768, SAT0131_01986), as in step 2 of module M00926.
(3) 5-Aminolevulinate => Porphobilinogen. Reaction R00036 (SAT0131_01769), as in step 3 of module M00926.
(4) Porphobilinogen => Hydroxymethylbilane. Reaction R00084 (SAT0131_01771), as in step 4 of module M00926.
(5) Hydroxymethylbilane => Uroporphyrinogen III. Reaction R03165 (SAT0131_01770), as in step 5 of module M00926.
(6) Uroporphyrinogen III => Precorrin 2. 2 S-Adenosyl-L-methionine + Uroporphyrinogen III <=> 2 S-Adenosyl-L-homocysteine + Precorrin 2 (R03194, EC 2.1.1.107). Catalysed by uroporphyrin-III C-methyltransferase: SAT0131_02589.
(7) Precorrin 2 => Sirohydrochlorin. Precorrin 2 + NAD+ <=> Sirohydrochlorin + NADH + H+ (R03947, EC 1.3.1.76). Catalysed by precorrin-2 dehydrogenase: SAT0131_02854.
(8) Sirohydrochlorin => Siroheme. Reaction R02864. No gene is listed for this step.

## Further reactions
Uroporphyrinogen I => Coproporphyrinogen I. Uroporphyrinogen I <=> Coproporphyrinogen I + 4 CO2 (R04972, EC 4.1.1.37). Catalysed by uroporphyrinogen decarboxylase: SAT0131_01953.
Heme => Heme O. Heme + H2O + trans,trans-Farnesyl diphosphate <=> Heme O + Diphosphate (R07411, EC 2.5.1.141). Catalysed by heme o synthase: SAT0131_01155.
Heme O => Heme A. Heme O + H2O + 2 Acceptor <=> Heme A + 2 Reduced acceptor (R07412, EC 1.17.99.9). Catalysed by heme a synthase: SAT0131_01154.
Heme => 5-Oxo-delta-bilirubin + Fe2+. Heme + 5 Reduced acceptor + 4 Oxygen <=> 5-Oxo-delta-bilirubin + Fe2+ + Formaldehyde + 5 Acceptor + 4 H2O (R10468, EC 1.14.99.48). Catalysed by heme oxygenase (staphylobilin-producing): SAT0131_00156, SAT0131_01176.

## Modules complete in this genome
Heme biosynthesis, bacteria, glutamyl-tRNA => coproporphyrin III => heme (M00926)
